Lysine metabolism in Erysipelotrichaceae nov ERR1203923
Subsystem of AGORA2 Erysipelotrichaceae nov ERR1203923, a genome-scale metabolic model of Erysipelotrichaceae nov ERR1203923, version 2.01. It holds 4 reactions and 3 genes.

reaction | equation | compartment | EC | gene rule | PMID
DAPDA: N-acetyl-L,L-diaminopimelate deacetylase | H2O + N6-Acetyl-LL-2,6-diaminoheptanedioate <-> LL-2,6-Diaminoheptanedioate + Acetate | cytosol | 3.5.1.47 | ERR1203923.contigs.RAST.CDS.2305 | -
DAPE: diaminopimelate epimerase | LL-2,6-Diaminoheptanedioate <-> meso-2,6-Diaminoheptanedioate | cytosol | 5.1.1.7 | ERR1203923.contigs.RAST.CDS.2308 | -
DAPDC: diaminopimelate decarboxylase | meso-2,6-Diaminoheptanedioate + H+ -> CO2 + L-lysine | cytosol | 4.1.1.20 | ERR1203923.contigs.RAST.CDS.2306 | -
L2A6ODs: L-2-Amino-6-oxopimelate conversion to 2,3,4,5-Tetrahydrodipicolinate (spontaneous) | L-2-Amino-6-oxopimelate -> H2O + H+ + 2,3,4,5-Tetrahydrodipicolinate | cytosol | - | - | -

Genes: ERR1203923.contigs.RAST.CDS.2305, ERR1203923.contigs.RAST.CDS.2306, ERR1203923.contigs.RAST.CDS.2308